Pathway: Inositol phosphate metabolism - Thermotoga sp. 2812B
KEGG pathway thq00562
Organism: Thermotoga sp. 2812B (Prokaryotes > Bacteria > Thermotogota > Thermotoga)
The steps and any description are KEGG's general ones. This genome's genes are matched to them by orthology.
Class: Metabolism > Carbohydrate metabolism

Reactions
  1D-myo-Inositol 3-phosphate => myo-Inositol. 1D-myo-Inositol 3-phosphate + H2O <=> myo-Inositol + Orthophosphate (R01187, EC 3.1.3.25). Catalysed by myo-inositol-1(or 4)-monophosphatase: T2812B_07110.
  Inositol 1-phosphate => myo-Inositol. Inositol 1-phosphate + H2O <=> myo-Inositol + Orthophosphate (R01185, EC 3.1.3.25). Catalysed by myo-inositol-1(or 4)-monophosphatase: T2812B_07110.
  myo-Inositol <=> 2,4,6/3,5-Pentahydroxycyclohexanone. myo-Inositol + NAD+ <=> 2,4,6/3,5-Pentahydroxycyclohexanone + NADH + H+ (R01183, EC 1.1.1.18). Catalysed by myo-inositol 2-dehydrogenase / D-chiro-inositol 1-dehydrogenase: T2812B_02665.
  Glycerone phosphate => D-Glyceraldehyde 3-phosphate. D-Glyceraldehyde 3-phosphate <=> Glycerone phosphate (R01015, EC 5.3.1.1). Catalysed by triosephosphate isomerase (TIM): T2812B_01215.
  2,4,6/3,5-Pentahydroxycyclohexanone => 3-Dehydro-scyllo-inosose. 2,4,6/3,5-Pentahydroxycyclohexanone + NAD+ <=> 3-Dehydro-scyllo-inosose + NADH + H+ (R11770, EC 1.1.1.-). Catalysed by scyllo-inosose 3-dehydrogenase: T2812B_02675.
  3-Dehydro-scyllo-inosose => 5-Dehydro-L-gluconate. 3-Dehydro-scyllo-inosose + H2O <=> 5-Dehydro-L-gluconate (R11771, EC 3.7.1.-). Catalysed by 3-dehydro-scyllo-inosose hydrolase: T2812B_02670.
  5-Dehydro-L-gluconate <=> D-Tagaturonate (R11772, EC 5.1.-.-). Catalysed by 5-keto-L-gluconate epimerase: T2812B_02655.
  1D-myo-Inositol 3-phosphate => CDP-1L-myo-inositol. CTP + 1D-myo-Inositol 3-phosphate <=> Diphosphate + CDP-1L-myo-inositol (R09669, EC 2.7.7.74). Catalysed by 1L-myo-inositol 1-phosphate cytidylyltransferase: T2812B_07090.
  CDP-1L-myo-inositol + 1D-myo-Inositol 3-phosphate => Bis(1L-myo-inositol)-3,1'-phosphate 1-phosphate. CDP-1L-myo-inositol + 1D-myo-Inositol 3-phosphate <=> CMP + Bis(1L-myo-inositol)-3,1'-phosphate 1-phosphate (R09670, EC 2.7.8.34). Catalysed by CDP-L-myo-inositol myo-inositolphosphotransferase: T2812B_07095.
  myo-Inositol 4-phosphate => myo-Inositol. myo-Inositol 4-phosphate + H2O <=> myo-Inositol + Orthophosphate (R01186, EC 3.1.3.25). Catalysed by myo-inositol-1(or 4)-monophosphatase: T2812B_07110.
  D-Glucose 6-phosphate <=> 1D-myo-Inositol 3-phosphate (R07324, EC 5.5.1.4). Catalysed by myo-inositol-1-phosphate synthase: T2812B_07085.
  1D-chiro-Inositol <=> 1-Keto-D-chiro-inositol. 1D-chiro-Inositol + NAD+ <=> 1-Keto-D-chiro-inositol + NADH + H+ (R09951, EC 1.1.1.369). Catalysed by myo-inositol 2-dehydrogenase / D-chiro-inositol 1-dehydrogenase: T2812B_02665.
